A KEGG organism pathway
Organism: Clostridium sp. BNL1100 (Prokaryotes > Bacteria > Clostridia > Clostridium)
Projected from a reference pathway through KEGG orthologs, so not all of it need apply to this organism.

Reactions:
  L-Aspartate => L-Asparagine. ATP + L-Aspartate + Ammonia <=> AMP + Diphosphate + L-Asparagine (R00483, EC 6.3.1.1). Catalysed by aspartate--ammonia ligase: Clo1100_0632.
  Dhurrin => (S)-4-Hydroxymandelonitrile. Dhurrin + H2O <=> (S)-4-Hydroxymandelonitrile + beta-D-Glucose (R10035, EC 3.2.1.21). Catalysed by beta-glucosidase: Clo1100_0214, Clo1100_0765, Clo1100_2937, Clo1100_4009; beta-glucosidase: Clo1100_0402.
  Glycine <=> L-Serine. 5,10-Methylenetetrahydrofolate + Glycine + H2O <=> Tetrahydrofolate + L-Serine (R00945, EC 2.1.2.1). Catalysed by glycine hydroxymethyltransferase: Clo1100_1993.
  Prunasin => Mandelonitrile. Prunasin + H2O <=> Mandelonitrile + D-Glucose (R02558, EC 3.2.1.21). Catalysed by beta-glucosidase: Clo1100_0214, Clo1100_0765, Clo1100_2937, Clo1100_4009; beta-glucosidase: Clo1100_0402.
  Amygdalin => Prunasin. Prunasin + D-Glucose <=> Amygdalin + H2O (R02985, EC 3.2.1.21). Catalysed by beta-glucosidase: Clo1100_0214, Clo1100_0765, Clo1100_2937, Clo1100_4009; beta-glucosidase: Clo1100_0402.
  Lotaustralin => (2R)-2-Hydroxy-2-methylbutanenitrile. Lotaustralin + H2O <=> (2R)-2-Hydroxy-2-methylbutanenitrile + beta-D-Glucose (R10039, EC 3.2.1.21). Catalysed by beta-glucosidase: Clo1100_0214, Clo1100_0765, Clo1100_2937, Clo1100_4009; beta-glucosidase: Clo1100_0402.
  Linamarin => Acetone cyanohydrin. Linamarin + H2O <=> Acetone cyanohydrin + beta-D-Glucose (R10040, EC 3.2.1.21). Catalysed by beta-glucosidase: Clo1100_0214, Clo1100_0765, Clo1100_2937, Clo1100_4009; beta-glucosidase: Clo1100_0402.

This pathway is Cyanoamino acid metabolism - Clostridium sp. BNL1100.
KEGG pathway clb00460
Class: Metabolism > Metabolism of other amino acids
